Cardiolipin Biosynthesis CL(14:0/20:2(11Z,14Z)/22:5(4Z,7Z,10Z,13Z,16Z)/16:1(9Z)) (SMP0201818)

Organism: Homo sapiens
Category: Metabolic

Reactions among these elements
1. Dihydroxyacetone phosphate + NADH => Glycerol 3-phosphate + NAD; catalyst: Glycerol-3-phosphate dehydrogenase [NAD(+)], cytoplasmic (GPD1)
2. Tetradecanoyl-CoA  + Glycerol 3-phosphate => Coenzyme A + LysoPA(14:0/0:0); catalyst: Glycerol-3-phosphate acyltransferase (GPAM), glycerol-3-phosphate acyltransferase
3. LysoPA(14:0/0:0) + Eicosadienoyl-CoA => Coenzyme A + PA(14:0/20:2(11Z,14Z)); catalyst: 1-Acyl-sn-glycerol-3-phosphate acyltransferase epsilon

Proteins
Glycerol-3-phosphate dehydrogenase [NAD(+)], cytoplasmic (GPD1, P21695); 1-Acyl-sn-glycerol-3-phosphate acyltransferase epsilon (AGPAT5, Q9NUQ2); Phosphatidate cytidylyltransferase 2 (CDS2, O95674); CDP-diacylglycerol--glycerol-3-phosphate 3-phosphatidyltransferase, mitochondrial (PGS1, Q32NB8); Phosphatidylglycerophosphatase and protein-tyrosine phosphatase 1 (PTPMT1, Q8WUK0); Cardiolipin synthase (CRLS1, Q9UJA2); Glycerol-3-phosphate acyltransferase

Genes in the diagram
GPAM

Metabolites
CDP-DG(22:5(4Z,7Z,10Z,13Z,16Z)/16:1(9Z)); Coenzyme A; Cytidine monophosphate; Cytidine triphosphate; Dihydroxyacetone phosphate; Eicosadienoyl-CoA; Glycerol 3-phosphate; Hydrogen Ion; LysoPA(14:0/0:0); NAD; NADH; PA(14:0/20:2(11Z,14Z)); PG(16:0/16:0); Phosphate; Pyrophosphate; Tetradecanoyl-CoA ; Water

Summary
Cardiolipin (CL) is an important component of the inner mitochondrial membrane where it constitutes about 20% of the total lipid composition. It is essential for the optimal function of numerous enzymes that are involved in mitochondrial energy metabolism (Wikipedia). Cardiolipin biosynthesis occurs mainly in the mitochondria, but there also exists an alternative synthesis route for CDP-diacylglycerol that takes place in the endoplasmic reticulum. This second route may supplement this pathway. All membrane-localized enzymes are coloured dark green in the image. First, dihydroxyacetone phosphate (or glycerone phosphate) from glycolysis is used by the cytosolic enzyme glycerol-3-phosphate dehydrogenase [NAD(+)] to synthesize sn-glycerol 3-phosphate. Second, the mitochondrial outer membrane enzyme glycerol-3-phosphate acyltransferase esterifies an acyl-group to the sn-1 position of sn-glycerol 3-phosphate to form 1-acyl-sn-glycerol 3-phosphate (lysophosphatidic acid or LPA). Third, the enzyme 1-acyl-sn-glycerol-3-phosphate acyltransferase converts LPA into phosphatidic acid (PA or 1,2-diacyl-sn-glycerol 3-phosphate) by esterifying an acyl-group to the sn-2 position of the glycerol backbone. PA is then transferred to the inner mitochondrial membrane to continue cardiolipin synthesis. Fourth, magnesium-dependent phosphatidate cytidylyltransferase catalyzes the conversion of PA into CDP-diacylglycerol. Fifth, CDP-diacylglycerol--glycerol-3-phosphate 3-phosphatidyltransferase synthesizes phosphatidylglycerophosphate (PGP). Sixth, phosphatidylglycerophosphatase and protein-tyrosine phosphatase dephosphorylates PGP to form phosphatidylglycerol (PG). Last, cardiolipin synthase catalyzes the synthesis of cardiolipin by transferring a phosphatidyl group from a second CDP-diacylglycerol to PG. It requires a divalent metal cation cofactor.

References
PMID 16678169, PMID 21173190, PMID 22409430, PMID 18238778, PMID 24549054, PMID 7772607, PMID 14702039, PMID 17974005